Murein Biosynthesis in an organism or community that the file does not name
Subsystem of SRR9206170.asm1 (Gibbons-Lab/2021_microbiome_course_data), a genome-scale metabolic model of an organism or community that the file does not name. It holds 11 reactions and 5 genes.
The model file names no subsystems; reactions are grouped by the subsystem or pathway that their identifiers have in BiGG, VMH, KEGG or MetaCyc, so a group may be only a fragment of its pathway.

1. N-Acetylneuraminate pyruvate-lyase (ACNPLYS), EC 2.5.1.56
   N-Acetyl-D-mannosamine + H2O + Phosphoenolpyruvate ⇌ N-Acetylneuraminate + Phosphate  (cytosol)

2. Murein D,D-carboxypeptidase (murein5p4p) (periplasm) (MDDCP4pp), EC 3.4.16.4
   H2O + Two linked disacharide pentapeptide and tetrapeptide murein units (uncrosslinked, middle of chain) → D-Alanine + Two linked disacharide tetrapeptide murein units (uncrosslinked, middle of chain)  (periplasm)

3. Murein L,D-carboxypeptidase (murein4p4p) (periplasm) (MLDCP1Bpp), EC 3.4.17.13
   H2O + Two linked disacharide tetrapeptide murein units (uncrosslinked, middle of chain) → D-Alanine + Two linked disacharide tetrapeptide and tripeptide murein units (uncrosslinked, middle of chain)  (periplasm)

4. Murein L,D-carboxypeptidase (murein4p3p) (periplasm) (MLDCP2Bpp), EC 3.4.17.13
   H2O + Two linked disacharide tetrapeptide and tripeptide murein units (uncrosslinked, middle of chain) → D-Alanine + Two linked disacharide tripeptide murein units (uncrosslinked, middle of chain)  (periplasm)

5. Murein D,D-carboxypeptidase (murein5p3p) (periplasm) (MDDCP5pp), EC 3.4.16.4
   H2O + Two linked disacharide pentapeptide and tripeptide murein units (uncrosslinked, middle of chain) → D-Alanine + Two linked disacharide tetrapeptide and tripeptide murein units (uncrosslinked, middle of chain)  (periplasm)

6. Murein polymerizing transglycosylase (MPTG)
   2 Undecaprenyl-diphospho-N-acetylmuramoyl-(N-acetylglucosamine)-L-ala-D-glu-meso-2,6-diaminopimeloyl-D-ala-D-ala [cytosol] → 2 H+ [cytosol] + Two linked disacharide pentapeptide murein units (uncrosslinked, middle of chain) [periplasm] + 2 Undecaprenyl diphosphate [cytosol]
   Genes: k141_227_8 or k141_632_1 or k141_661_25 or (k141_227_8 and k141_632_1) or (k141_227_8 and k141_661_25)

7. Murein crosslinking transpeptidase 1A:(A2pm->D-ala) (periplasm) (MCTP1App)
   Two linked disacharide pentapeptide murein units (uncrosslinked, middle of chain) → D-Alanine + Two disacharide linked murein units, pentapeptide crosslinked tetrapeptide (A2pm->D-ala) (middle of chain)  (periplasm)
   Genes: k141_227_7 or k141_494_3 or k141_661_25 or (k141_494_3 and k141_661_25)

8. Murein crosslinking transpeptidase 1B:(A2pm->A2pm) (periplasm) (MCTP1Bpp)
   Two linked disacharide pentapeptide murein units (uncrosslinked, middle of chain) → D-Alanyl-D-alanine + Two disacharide linked murein units, pentapeptide corsslinked tripeptide (A2pm->A2pm) (middle of chain)  (periplasm)
   Genes: k141_227_7 or k141_494_3 or k141_661_25

9. Murein polymerizing transglycosylase 2 (three linked units) (MPTG2)
   Two linked disacharide pentapeptide murein units (uncrosslinked, middle of chain) [periplasm] + Undecaprenyl-diphospho-N-acetylmuramoyl-(N-acetylglucosamine)-L-ala-D-glu-meso-2,6-diaminopimeloyl-D-ala-D-ala [cytosol] → H+ [cytosol] + Three linked disacharide pentapeptide murein units (uncrosslinked, middle of chain) [periplasm] + Undecaprenyl diphosphate [cytosol]
   Genes: k141_227_8 or k141_632_1 or k141_661_25 or (k141_227_8 and k141_632_1) or (k141_227_8 and k141_661_25)

10. Murein crosslinking transpeptidase 1A:(A2pm->D-ala) (periplasm) (MCTP2App)
   Three linked disacharide pentapeptide murein units (uncrosslinked, middle of chain) → 2 D-Alanine + Three disacharide linked murein units (pentapeptide crosslinked tetrapeptide (A2pm->D-ala) tetrapeptide corsslinked tetrapeptide (A2pm->D-ala)) (middle of chain)  (periplasm)
   Genes: k141_227_7 or k141_494_3 or k141_661_25 or (k141_494_3 and k141_661_25)

11. Murein D,D-carboxypeptidase (murein5px4px4p) (periplasm) (MDDCP2pp), EC 3.4.16.4
   H2O + Three disacharide linked murein units (pentapeptide crosslinked tetrapeptide (A2pm->D-ala) tetrapeptide corsslinked tetrapeptide (A2pm->D-ala)) (middle of chain) → D-Alanine + Three disacharide linked murein units (tetrapeptide crosslinked tetrapeptide (A2pm->D-ala) & tetrapeptide corsslinked tetrapeptide (A2pm->D-ala)) (middle of chain)  (periplasm)

Genes: k141_227_7, k141_494_3, k141_661_25, k141_227_8, k141_632_1